# Cardiolipin Biosynthesis CL(i-14:0/i-14:0/i-20:0/a-15:0) (SMP0062545, PW063497)

Organism: Homo sapiens
Category: Disease

## Summary
Cardiolipin (CL) is an important component of the inner mitochondrial membrane where it constitutes about 20% of the total lipid composition. It is essential for the optimal function of numerous enzymes that are involved in mitochondrial energy metabolism. (Wikipedia) Cardiolipin biosynthesis occurs mainly in the mitochondria, but there also exists an alternative synthesis route for CDP-diacylglycerol that takes place in the endoplasmic reticulum. This second route may supplement this pathway. All membrane-localized enzymes are coloured dark green in the image. First, dihydroxyacetone phosphate (or glycerone phosphate) from glycolysis is used by the cytosolic enzyme glycerol-3-phosphate dehydrogenase [NAD(+)] to synthesize sn-glycerol 3-phosphate. Second, the mitochondrial outer membrane enzyme glycerol-3-phosphate acyltransferase esterifies an acyl-group to the sn-1 position of sn-glycerol 3-phosphate to form 1-acyl-sn-glycerol 3-phosphate (lysophosphatidic acid or LPA). Third, the enzyme 1-acyl-sn-glycerol-3-phosphate acyltransferase converts LPA into phosphatidic acid (PA or 1,2-diacyl-sn-glycerol 3-phosphate) by esterifying an acyl-group to the sn-2 position of the glycerol backbone. PA is then transferred to the inner mitochondrial membrane to continue cardiolipin synthesis. Fourth, magnesium-dependent phosphatidate cytidylyltransferase catalyzes the conversion of PA into CDP-diacylglycerol. Fifth, CDP-diacylglycerol--glycerol-3-phosphate 3-phosphatidyltransferase synthesizes phosphatidylglycerophosphate (PGP). Sixth, phosphatidylglycerophosphatase and protein-tyrosine phosphatase dephosphorylates PGP to form phosphatidylglycerol (PG). Last, cardiolipin synthase catalyzes the synthesis of cardiolipin by transferring a phosphatidyl group from a second CDP-diacylglycerol to PG. It requires a divalent metal cation cofactor. Newly synthesized cardiolipins undergo remodeling, a process carried out by the enzyme tafazzin. A mutated tafazzin gene disrupts this post-synthetic remodeling and causes Barth syndrome (BTHS), an X-linked human disease (PMID: 16973164). BTHS patients seem to lack acyl specificity and consequently, many potential cardiolipin species can exist (PMID: 16226238).

## Proteins
Phosphatidate cytidylyltransferase 2 (CDS2, O95674); Cardiolipin synthase (CRLS1, Q9UJA2); CDP-diacylglycerol--glycerol-3-phosphate 3-phosphatidyltransferase, mitochondrial (PGS1, Q32NB8); Glycerol-3-phosphate acyltransferase 1, mitochondrial (GPAM, Q9HCL2); Glycerol-3-phosphate dehydrogenase [NAD(+)], cytoplasmic (GPD1, P21695); Phosphatidylglycerophosphatase and protein-tyrosine phosphatase 1 (PTPMT1, Q8WUK0); 1-acyl-sn-glycerol-3-phosphate acyltransferase epsilon (AGPAT5, Q9NUQ2)

## Metabolites
CDP-DG(i-14:0/i-14:0); CDP-DG(i-20:0/a-15:0); CL(i-14:0/i-14:0/i-20:0/a-15:0); Coenzyme A; Cytidine monophosphate; Cytidine triphosphate; Dihydroxyacetone phosphate; Glycerol 3-phosphate; Hydrogen Ion; Isotetradecanoyl-CoA; LPA(i-14:0/0:0); NAD; NADH; PA(i-14:0/i-14:0); PG(i-14:0/i-14:0); PGP(i-14:0/i-14:0); Phosphate; Pyrophosphate; Water

## Reactions and transport
1. NADH + Dihydroxyacetone phosphate + Hydrogen Ion => NAD + Glycerol 3-phosphate; catalysed by Glycerol-3-phosphate dehydrogenase [NAD(+)], cytoplasmic (GPD1)
2. Isotetradecanoyl-CoA + Glycerol 3-phosphate => Coenzyme A + LPA(i-14:0/0:0); catalysed by Glycerol-3-phosphate acyltransferase 1, mitochondrial (GPAM)
3. LPA(i-14:0/0:0) + Isotetradecanoyl-CoA => Coenzyme A + PA(i-14:0/i-14:0); catalysed by 1-acyl-sn-glycerol-3-phosphate acyltransferase epsilon (AGPAT5)
4. PA(i-14:0/i-14:0) + Cytidine triphosphate => CDP-DG(i-14:0/i-14:0) + Pyrophosphate; catalysed by Phosphatidate cytidylyltransferase 2 (CDS2); EC 2.7.7.41
5. CDP-DG(i-14:0/i-14:0) + Glycerol 3-phosphate => Cytidine monophosphate + PGP(i-14:0/i-14:0); catalysed by CDP-diacylglycerol--glycerol-3-phosphate 3-phosphatidyltransferase, mitochondrial (PGS1); EC 2.7.8.5
6. PGP(i-14:0/i-14:0) + Water => PG(i-14:0/i-14:0) + Phosphate; catalysed by Phosphatidylglycerophosphatase and protein-tyrosine phosphatase 1 (PTPMT1)
7. PG(i-14:0/i-14:0) + CDP-DG(i-20:0/a-15:0) => Cytidine monophosphate + CL(i-14:0/i-14:0/i-20:0/a-15:0); catalysed by Cardiolipin synthase (CRLS1)

## Linked pathways
Glycolysis via Dihydroxyacetone phosphate

## References
PMID 16678169, PMID 21173190, PMID 22409430, PMID 18238778, PMID 16460752, PMID 24549054, PMID 7772607, PMID 14702039, PMID 17974005